MetaCyc:L-phenylalanine biosynthesis III (cytosolic, plants) in an organism or community that the file does not name
Subsystem of Model Exported from COBRA Toolbox (emilpaulitz/PCM), a genome-scale metabolic model of an organism or community that the file does not name. It holds 8 reactions and 4 genes.

1. prephenate hydro-lyase (decarboxylating; phenylpyruvate-forming), EC 4.2.1.91, 4.2.1.51
   H+, proton + Prephenate + 64.8142 prot_G00145 -> H2O, water + Phenylpyruvate + CO2, carbon dioxide  (chloroplast)
   Genes: ATN13_1G17170

2. prephenate hydro-lyase (decarboxylating; phenylpyruvate-forming) (reversible), EC 4.2.1.91, 4.2.1.51
   H2O, water + Phenylpyruvate + CO2, carbon dioxide + 1.70005 prot_G00145 -> H+, proton + Prephenate  (chloroplast)
   Genes: ATN13_1G17170

3. prephenate hydro-lyase (decarboxylating; phenylpyruvate-forming), EC 4.2.1.91, 4.2.1.51
   H+, proton + Prephenate + 66.7292 prot_G00431 -> H2O, water + Phenylpyruvate + CO2, carbon dioxide  (chloroplast)
   Genes: ATN13_2G27130

4. prephenate hydro-lyase (decarboxylating; phenylpyruvate-forming) (reversible), EC 4.2.1.91, 4.2.1.51
   H2O, water + Phenylpyruvate + CO2, carbon dioxide + 1.75027 prot_G00431 -> H+, proton + Prephenate  (chloroplast)
   Genes: ATN13_2G27130

5. prephenate hydro-lyase (decarboxylating; phenylpyruvate-forming), EC 4.2.1.91, 4.2.1.51
   H+, proton + Prephenate + 61.1389 prot_G00679 -> H2O, water + Phenylpyruvate + CO2, carbon dioxide  (chloroplast)
   Genes: ATN13_3G16940

6. prephenate hydro-lyase (decarboxylating; phenylpyruvate-forming) (reversible), EC 4.2.1.91, 4.2.1.51
   H2O, water + Phenylpyruvate + CO2, carbon dioxide + 1.60364 prot_G00679 -> H+, proton + Prephenate  (chloroplast)
   Genes: ATN13_3G16940

7. prephenate hydro-lyase (decarboxylating; phenylpyruvate-forming), EC 4.2.1.91, 4.2.1.51
   H+, proton + Prephenate + 66.4219 prot_G01241 -> H2O, water + Phenylpyruvate + CO2, carbon dioxide  (chloroplast)
   Genes: ATN13_5G29520

8. prephenate hydro-lyase (decarboxylating; phenylpyruvate-forming) (reversible), EC 4.2.1.91, 4.2.1.51
   H2O, water + Phenylpyruvate + CO2, carbon dioxide + 1.74221 prot_G01241 -> H+, proton + Prephenate  (chloroplast)
   Genes: ATN13_5G29520